Pathway: Metabolic pathways - Flavobacterium sediminis (part 5 of 5)
KEGG pathway fse01100
Organism: Flavobacterium sediminis (Prokaryotes > Bacteria > Bacteroidota > Flavobacterium)
The steps and any description are KEGG's general ones. This genome's genes are matched to them by orthology.
Only part of this genome's gene assignments is listed here.

Further reactions:
- meso-2,6-Diaminoheptanedioate <=> UDP-N-acetylmuramoyl-L-alanyl-gamma-D-glutamyl-meso-2,6-diaminopimelate. ATP + UDP-N-acetylmuramoyl-L-alanyl-D-glutamate + meso-2,6-Diaminoheptanedioate <=> ADP + Orthophosphate + UDP-N-acetylmuramoyl-L-alanyl-gamma-D-glutamyl-meso-2,6-diaminopimelate (R02788, EC 6.3.2.13). Catalysed by UDP-N-acetylmuramoyl-L-alanyl-D-glutamate--2,6-diaminopimelate ligase: DI487_09615.
- UDP-N-acetylmuramoyl-L-alanyl-gamma-D-glutamyl-meso-2,6-diaminopimelate <=> UDP-N-acetylmuramoyl-L-alanyl-D-glutamyl-6-carboxy-L-lysyl-D-alanyl-D-alanine. ATP + UDP-N-acetylmuramoyl-L-alanyl-gamma-D-glutamyl-meso-2,6-diaminopimelate + D-Alanyl-D-alanine <=> ADP + Orthophosphate + UDP-N-acetylmuramoyl-L-alanyl-D-glutamyl-6-carboxy-L-lysyl-D-alanyl-D-alanine (R04617, EC 6.3.2.10). Catalysed by Alr-MurF fusion protein: DI487_05815; UDP-N-acetylmuramoyl-tripeptide--D-alanyl-D-alanine ligase: DI487_04340.
- UDP-N-acetylmuramoyl-L-alanyl-D-glutamyl-6-carboxy-L-lysyl-D-alanyl-D-alanine <=> Undecaprenyl-diphospho-N-acetylmuramoyl-L-alanyl-D-glutamyl-meso-2,6-diaminopimeloyl-D-alanyl-D-alanine. UDP-N-acetylmuramoyl-L-alanyl-D-glutamyl-6-carboxy-L-lysyl-D-alanyl-D-alanine + di-trans,poly-cis-Undecaprenyl phosphate <=> UMP + Undecaprenyl-diphospho-N-acetylmuramoyl-L-alanyl-D-glutamyl-meso-2,6-diaminopimeloyl-D-alanyl-D-alanine (R05630, EC 2.7.8.13). Catalysed by phospho-N-acetylmuramoyl-pentapeptide-transferase: DI487_09620.
- Undecaprenyl-diphospho-N-acetylmuramoyl-L-alanyl-D-glutamyl-meso-2,6-diaminopimeloyl-D-alanyl-D-alanine <=> Undecaprenyl-diphospho-N-acetylmuramoyl-(N-acetylglucosamine)-L-alanyl-D-glutamyl-meso-2,6-diaminopimeloyl-D-alanyl-D-alanine. Undecaprenyl-diphospho-N-acetylmuramoyl-L-alanyl-D-glutamyl-meso-2,6-diaminopimeloyl-D-alanyl-D-alanine + UDP-N-acetyl-alpha-D-glucosamine <=> Undecaprenyl-diphospho-N-acetylmuramoyl-(N-acetylglucosamine)-L-alanyl-D-glutamyl-meso-2,6-diaminopimeloyl-D-alanyl-D-alanine + UDP (R05032, EC 2.4.1.227). Catalysed by UDP-N-acetylglucosamine--N-acetylmuramyl-(pentapeptide) pyrophosphoryl-undecaprenol N-acetylglucosamine transferase: murG (DI487_09635).
- UDP-glucose <=> alpha,alpha'-Trehalose 6-phosphate. UDP-glucose + alpha-D-Glucose 6-phosphate <=> UDP + alpha,alpha'-Trehalose 6-phosphate (R02737, EC 2.4.1.15). Catalysed by trehalose 6-phosphate synthase/phosphatase: DI487_06855.
- alpha,alpha'-Trehalose 6-phosphate <=> alpha,alpha-Trehalose. alpha,alpha'-Trehalose 6-phosphate + H2O <=> alpha,alpha-Trehalose + Orthophosphate (R02778, EC 3.1.3.12). Catalysed by trehalose 6-phosphate synthase/phosphatase: DI487_06855.
- Cellobiose <=> D-Glucose. Cellobiose + H2O <=> 2 D-Glucose (R00306, EC 3.2.1.21). Catalysed by beta-glucosidase: DI487_12285, DI487_13620.
- Cellulose <=> Cellodextrin. Cellulose + H2O <=> Cellulose + Cellodextrin (R11307, EC 3.2.1.4). Catalysed by endoglucanase: DI487_13690, DI487_15490.
- Cellodextrin <=> Cellobiose. Cellodextrin + (n-2) H2O <=> (n-2) D-Glucose + Cellobiose (R02887, EC 3.2.1.21). Catalysed by beta-glucosidase: DI487_12285, DI487_13620.
- Cellodextrin <=> Cellobiose (R11308, EC 3.2.1.4). Catalysed by endoglucanase: DI487_13690, DI487_15490.
- beta-D-Glucoside <=> D-Glucose. beta-D-Glucoside + H2O <=> D-Glucose + ROH (R03527, EC 3.2.1.21). Catalysed by beta-glucosidase: DI487_12285, DI487_13620.
- Toluate <=> cis-1,2-Dihydroxy-4-methylcyclohexa-3,5-diene-1-carboxylate. Toluate + Oxygen + NADPH + H+ <=> cis-1,2-Dihydroxy-4-methylcyclohexa-3,5-diene-1-carboxylate + NADP+ (R05291, EC 1.14.12.-). Catalysed by benzoate/toluate 1,2-dioxygenase subunit alpha: DI487_06990; benzoate/toluate 1,2-dioxygenase subunit beta: benB.
- cis-1,2-Dihydroxy-4-methylcyclohexa-3,5-diene-1-carboxylate <=> 4-Methylcatechol. cis-1,2-Dihydroxy-4-methylcyclohexa-3,5-diene-1-carboxylate + NADP+ <=> 4-Methylcatechol + CO2 + NADPH + H+ (R05293, EC 1.3.1.67). Catalysed by dihydroxycyclohexadiene carboxylate dehydrogenase: DI487_06970.
- L-Formylkynurenine <=> Formylanthranilate. L-Formylkynurenine + H2O <=> Formylanthranilate + L-Alanine (R03936, EC 3.7.1.3). Catalysed by kynureninase: kynU.
- Anthranilate <=> L-Kynurenine. L-Kynurenine + H2O <=> Anthranilate + L-Alanine (R00987, EC 3.7.1.3). Catalysed by kynureninase: kynU.
- 3-Hydroxyanthranilate <=> Cinnavalininate. 2 3-Hydroxyanthranilate + 4 Oxygen <=> Cinnavalininate + 2 Superoxide + 2 Hydrogen peroxide + 2 H+ (R02670, EC 1.11.1.21). Catalysed by catalase-peroxidase: katG.
- Nicotinate D-ribonucleotide <=> Nicotinate. Nicotinate D-ribonucleotide + Diphosphate + ADP + Orthophosphate <=> Nicotinate + 5-Phospho-alpha-D-ribose 1-diphosphate + ATP + H2O + H+ (R01724, EC 6.3.4.21). Catalysed by nicotinate phosphoribosyltransferase: pncB (DI487_00955).
- Nicotinate D-ribonucleotide <=> Nicotinate D-ribonucleoside. Nicotinate D-ribonucleotide + H2O <=> Nicotinate D-ribonucleoside + Orthophosphate (R03346, EC 3.1.3.5). Catalysed by 5'-nucleotidase: DI487_12120; 5'/3'-nucleotidase: DI487_05600.
- Nicotinate D-ribonucleoside <=> Nicotinate. Nicotinate D-ribonucleoside + Orthophosphate <=> Nicotinate + alpha-D-Ribose 1-phosphate + H+ (R02295, EC 2.4.2.1). Catalysed by purine-nucleoside phosphorylase: DI487_10905.
- NAD+ <=> NADP+. ATP + NAD+ <=> ADP + NADP+ (R00104, EC 2.7.1.23). Catalysed by NAD+ kinase: DI487_09140.
- NAD+ <=> Nicotinamide. NAD+ + Histone N6-acetyl-L-lysine + H2O <=> Nicotinamide + Histone-L-lysine + O-Acetyl-ADP-ribose + H+ (R10633, EC 2.3.1.286). Catalysed by NAD-dependent protein deacetylase/lipoamidase: DI487_01055.
- NAD+ <=> Nicotinamide. NAD+ + Protein N6-acetyl-L-lysine + H2O <=> Nicotinamide + Protein lysine + O-Acetyl-ADP-ribose + H+ (R10634, EC 2.3.1.286). Catalysed by NAD-dependent protein deacetylase/lipoamidase: DI487_01055.
- dGDP <=> dGTP. dGTP + Pyruvate <=> dGDP + Phosphoenolpyruvate (R01858, EC 2.7.1.40). Catalysed by pyruvate kinase: pyk.
- dGDP <=> dGMP. ATP + dGMP <=> ADP + dGDP (R02090, EC 2.7.4.8). Catalysed by guanylate kinase: DI487_06405.
- dCDP <=> dCMP. ATP + dCMP <=> ADP + dCDP (R01665, EC 2.7.4.25). Catalysed by CMP/dCMP kinase: DI487_00665.
- 4-Methyl-2-oxopentanoate <=> L-Leucine. L-Leucine + H2O + NAD+ <=> 4-Methyl-2-oxopentanoate + Ammonia + NADH + H+ (R01088, EC 1.4.1.9). Catalysed by leucine dehydrogenase: DI487_13550.
- Links Enzyme N6-(lipoyl)lysine + 4-Methyl-2-oxopentanoate and [Dihydrolipoyllysine-residue (2-methylpropanoyl)transferase] S-(3-methylbutanoyl)dihydrolipoyllysine. 4-Methyl-2-oxopentanoate + Enzyme N6-(lipoyl)lysine <=> [Dihydrolipoyllysine-residue (2-methylpropanoyl)transferase] S-(3-methylbutanoyl)dihydrolipoyllysine + CO2 (R01702, EC 1.2.4.4). Catalysed by 2-oxoisovalerate dehydrogenase E1 component: DI487_14665.
- 1,4-beta-D-Mannan <=> D-Mannose. 1,4-beta-D-Mannan + (n-1) H2O <=> n D-Mannose (R01332, EC 3.2.1.78). Catalysed by mannan endo-1,4-beta-mannosidase: DI487_13635; mannan endo-1,4-beta-mannosidase: DI487_13630.
- L-Alanine <=> Pyruvate. L-Alanine + NAD+ + H2O <=> Pyruvate + Ammonia + NADH + H+ (R00396, EC 1.4.1.1). Catalysed by alanine dehydrogenase: DI487_15135.
- L-Alanine <=> D-Alanine (R00401, EC 5.1.1.1). Catalysed by Alr-MurF fusion protein: DI487_05815.
- (1R,6S)-1,6-Dihydroxycyclohexa-2,4-diene-1-carboxylate <=> Benzoate. Benzoate + NADPH + H+ + Oxygen <=> (1R,6S)-1,6-Dihydroxycyclohexa-2,4-diene-1-carboxylate + NADP+ (R05622, EC 1.14.12.10). Catalysed by benzoate/toluate 1,2-dioxygenase subunit alpha: DI487_06990; benzoate/toluate 1,2-dioxygenase subunit beta: benB.
- Indole <=> L-Tryptophan. L-Serine + Indole <=> L-Tryptophan + H2O (R00674, EC 4.2.1.20). Catalysed by tryptophan synthase alpha chain: DI487_13805; tryptophan synthase beta chain: trpB.
- Pyridoxal phosphate <=> Pyridoxamine phosphate. Pyridoxamine phosphate + H2O + Oxygen <=> Pyridoxal phosphate + Ammonia + Hydrogen peroxide (R00277, EC 1.4.3.5). Catalysed by pyridoxamine 5'-phosphate oxidase: pdxH.
- Thiamine <=> 5-(2-Hydroxyethyl)-4-methylthiazole + 4-Amino-5-hydroxymethyl-2-methylpyrimidine. Thiamine + H2O <=> 4-Amino-5-hydroxymethyl-2-methylpyrimidine + 5-(2-Hydroxyethyl)-4-methylthiazole + H+ (R02133, EC 3.5.99.2). Catalysed by thiaminase (transcriptional activator TenA): tenA (DI487_11115).
- 4-Amino-5-aminomethyl-2-methylpyrimidine <=> 4-Amino-5-hydroxymethyl-2-methylpyrimidine. 4-Amino-5-aminomethyl-2-methylpyrimidine + H2O <=> 4-Amino-5-hydroxymethyl-2-methylpyrimidine + Ammonia (R09993, EC 3.5.99.2). Catalysed by thiaminase (transcriptional activator TenA): tenA.
- Thymidine <=> dTMP. ATP + Thymidine <=> ADP + dTMP (R01567, EC 2.7.1.21). Catalysed by thymidine kinase: DI487_05810.
- dTTP <=> dTMP. dTTP + H2O <=> dTMP + Diphosphate (R11323, EC 3.6.1.-). Catalysed by nucleoside triphosphate pyrophosphatase: maf.
- Thymidine <=> dTMP. dTMP + H2O <=> Thymidine + Orthophosphate (R01569, EC 3.1.3.5). Catalysed by 5'-nucleotidase: DI487_12120; 5'/3'-nucleotidase: DI487_05600.
- 3-Hydroxypimeloyl-CoA <=> 3-Oxopimeloyl-CoA. 3-Hydroxypimeloyl-CoA + NAD+ <=> 3-Oxopimeloyl-CoA + NADH + H+ (R05305, EC 1.1.1.35). Catalysed by 3-hydroxyacyl-CoA dehydrogenase: DI487_00245.
- 3-Oxopimeloyl-CoA <=> Glutaryl-CoA. 3-Oxopimeloyl-CoA + CoA <=> Glutaryl-CoA + Acetyl-CoA (R05586, EC 2.3.1.16). Catalysed by acetyl-CoA acyltransferase: DI487_00250.
- Biotin <=> Biotinyl-5'-AMP. ATP + Biotin <=> Diphosphate + Biotinyl-5'-AMP (R01074, EC 6.3.4.15). Catalysed by BirA family transcriptional regulator, biotin operon repressor / biotin---[acetyl-CoA-carboxylase] ligase: DI487_12015.
- Biotinyl-5'-AMP <=> Holo-[carboxylase]. Biotinyl-5'-AMP + Apo-[carboxylase] <=> AMP + Holo-[carboxylase] (R05145, EC 6.3.4.15). Catalysed by BirA family transcriptional regulator, biotin operon repressor / biotin---[acetyl-CoA-carboxylase] ligase: DI487_12015.
- HCO3- <=> CO2. HCO3- + H+ <=> CO2 + H2O (R10092, EC 4.2.1.1). Catalysed by carbonic anhydrase: DI487_00270, DI487_11490.
- Starch <=> alpha-D-Glucose. Starch + H2O <=> D-Glucose + Starch (R01790, EC 3.2.1.3). Catalysed by glucan 1,4-alpha-glucosidase: DI487_04000.
- Maltose <=> D-Glucose. Maltose + Orthophosphate <=> D-Glucose + beta-D-Glucose 1-phosphate (R01555, EC 2.4.1.8). Catalysed by maltose phosphorylase: DI487_04005.
- Tetrahydrobiopterin <=> 4a-Hydroxytetrahydrobiopterin. L-Phenylalanine + Tetrahydrobiopterin + Oxygen <=> L-Tyrosine + 4a-Hydroxytetrahydrobiopterin (R07211, EC 1.14.16.1). Catalysed by phenylalanine-4-hydroxylase: DI487_10525.
- Tetrahydrobiopterin <=> 7,8-Dihydrobiopterin. Tetrahydrobiopterin + NADP+ <=> 7,8-Dihydrobiopterin + NADPH + H+ (R11765, EC 1.5.1.3). Catalysed by dihydrofolate reductase: DI487_04690.
- Naringenin <=> Naringenin 7-O-beta-D-glucoside. Naringenin 7-O-beta-D-glucoside + H2O <=> Naringenin + beta-D-Glucose (R13081, EC 3.2.1.21). Catalysed by beta-glucosidase: DI487_12285, DI487_13620.
- (S)-4-Hydroxymandelonitrile <=> Dhurrin. Dhurrin + H2O <=> (S)-4-Hydroxymandelonitrile + beta-D-Glucose (R10035, EC 3.2.1.21). Catalysed by beta-glucosidase: DI487_12285, DI487_13620.
- Propanoate <=> Propanoyl-CoA. ATP + Propanoate + CoA <=> AMP + Diphosphate + Propanoyl-CoA (R00925, EC 6.2.1.1, 6.2.1.17). Catalysed by acetyl-CoA synthetase: acs; propionyl-CoA synthetase: prpE (DI487_14765).
- Agmatine <=> N-Carbamoylputrescine. Agmatine + H2O <=> N-Carbamoylputrescine + Ammonia (R01416, EC 3.5.3.12). Catalysed by agmatine deiminase: DI487_12535.
- N-Carbamoylputrescine <=> Putrescine. N-Carbamoylputrescine + H2O <=> Putrescine + CO2 + Ammonia (R01152, EC 3.5.1.53). Catalysed by N-carbamoylputrescine amidase: DI487_12540.
- Putrescine <=> N-Acetylputrescine. Acetyl-CoA + Putrescine <=> CoA + N-Acetylputrescine (R01154, EC 2.3.1.57). Catalysed by diamine N-acetyltransferase: DI487_02850.
- 3,4-Dihydroxymandelaldehyde <=> 3,4-Dihydroxyphenylethyleneglycol. 3,4-Dihydroxyphenylethyleneglycol + NAD+ <=> 3,4-Dihydroxymandelaldehyde + NADH + H+ (R04880, EC 1.1.1.1). Catalysed by alcohol dehydrogenase, propanol-preferring: DI487_15690.
- 3'-Phosphoadenylyl sulfate <=> Adenylyl sulfate. 3'-Phosphoadenylyl sulfate + H2O <=> Adenylyl sulfate + Orthophosphate (R00508, EC 3.1.3.7). Catalysed by 3'(2'), 5'-bisphosphate nucleotidase: cysQ (DI487_03740); bifunctional oligoribonuclease and PAP phosphatase NrnA: DI487_11750.
- sn-Glycerol 3-phosphate <=> Glycerone phosphate. sn-Glycerol 3-phosphate + NAD+ <=> Glycerone phosphate + NADH + H+ (R00842, EC 1.1.1.94). Catalysed by glycerol-3-phosphate dehydrogenase (NAD(P)+): DI487_06460.
- sn-Glycerol 3-phosphate <=> Glycerone phosphate. sn-Glycerol 3-phosphate + NADP+ <=> Glycerone phosphate + NADPH + H+ (R00844, EC 1.1.1.94). Catalysed by glycerol-3-phosphate dehydrogenase (NAD(P)+): DI487_06460.
- 1-Organyl-2-lyso-sn-glycero-3-phosphocholine <=> 1-Radyl-2-acyl-sn-glycero-3-phosphocholine. 1-Radyl-2-acyl-sn-glycero-3-phosphocholine + H2O <=> 1-Organyl-2-lyso-sn-glycero-3-phosphocholine + Carboxylate (R07387, EC 3.1.1.4). Catalysed by phospholipase A1/A2: DI487_11360.
- 1,2-Diacyl-sn-glycerol <=> Phosphatidate. ATP + 1,2-Diacyl-sn-glycerol <=> ADP + Phosphatidate (R02240, EC 2.7.1.107). Catalysed by diacylglycerol kinase (ATP): DI487_13025.
- N-Acetyl-D-glucosamine 6-phosphate <=> N-Acetylmuramic acid 6-phosphate. (R)-Lactate + N-Acetyl-D-glucosamine 6-phosphate <=> N-Acetylmuramic acid 6-phosphate + H2O (R08555, EC 4.2.1.126). Catalysed by N-acetylmuramic acid 6-phosphate etherase: murQ (DI487_11920).
- Phytic acid <=> D-myo-Inositol 1,2,4,5,6-pentakisphosphate. Phytic acid + H2O <=> D-myo-Inositol 1,2,4,5,6-pentakisphosphate + Orthophosphate (R03371, EC 3.1.3.8). Catalysed by 3-phytase: DI487_14265.
- 5-Dehydro-4-deoxy-D-glucuronate <=> (4S)-4,6-Dihydroxy-2,5-dioxohexanoate (R04383, EC 5.3.1.17). Catalysed by 4-deoxy-L-threo-5-hexosulose-uronate ketol-isomerase: DI487_14800.
- D-Glucose 6-phosphate <=> D-Fructose 6-phosphate (R00771, EC 5.3.1.9). Catalysed by glucose-6-phosphate isomerase: DI487_06290.
- Cys-Gly <=> Glycine + L-Cysteine. Cys-Gly + H2O <=> L-Cysteine + Glycine (R00899, EC 3.4.11.2, 3.4.13.-). Catalysed by aminopeptidase N: DI487_15635; dipeptidase D: DI487_01930.
- R-S-Cysteinylglycine <=> S-Substituted L-cysteine. R-S-Cysteinylglycine + H2O <=> S-Substituted L-cysteine + Glycine (R04951, EC 3.4.11.2, 3.4.13.-). Catalysed by aminopeptidase N: DI487_15635; dipeptidase D: DI487_01930.
- Glutathione disulfide <=> Glutathione. Hydrogen peroxide + 2 Glutathione <=> Glutathione disulfide + 2 H2O (R00274, EC 1.11.1.9). Catalysed by glutathione peroxidase: DI487_01780, DI487_12030.
- Nitroalkane <=> Nitrite. Ethylnitronate + Oxygen + Reduced FMN <=> Acetaldehyde + Nitrite + FMN + H2O (R00025, EC 1.13.12.16). Catalysed by nitronate monooxygenase: DI487_00460.
- 4-Hydroxy-2-oxoglutarate <=> Glyoxylate. 4-Hydroxy-2-oxoglutarate <=> Pyruvate + Glyoxylate (R00470, EC 4.1.3.42). Catalysed by 2-dehydro-3-deoxyphosphogluconate aldolase / (4S)-4-hydroxy-2-oxoglutarate aldolase: DI487_14825.
- L-Asparagine <=> L-Aspartate. L-Asparagine + H2O <=> L-Aspartate + Ammonia (R00485, EC 3.5.1.1). Catalysed by L-asparaginase: DI487_07940.
- ITP <=> IMP. ITP + H2O <=> IMP + Diphosphate (R00720, EC 3.6.1.66). Catalysed by XTP/dITP diphosphohydrolase: DI487_00985.
- ITP <=> IDP. ATP + IDP <=> ADP + ITP (R00722, EC 2.7.4.6). Catalysed by nucleoside-diphosphate kinase: DI487_11620.
- Ethanol <=> Acetaldehyde. Ethanol + NAD+ <=> Acetaldehyde + NADH + H+ (R00754, EC 1.1.1.1). Catalysed by alcohol dehydrogenase, propanol-preferring: DI487_15690.
- Dolichyl phosphate D-mannose <=> GDP-mannose + Dolichyl phosphate. GDP-mannose + Dolichyl phosphate <=> GDP + Dolichyl phosphate D-mannose (R01009, EC 2.4.1.83). Catalysed by dolichol-phosphate mannosyltransferase: DI487_08155.
- O-Acetyl-L-homoserine <=> L-Homocysteine. O-Acetyl-L-homoserine + Hydrogen sulfide <=> L-Homocysteine + Acetate (R01287, EC 2.5.1.49). Catalysed by O-acetylhomoserine (thiol)-lyase: DI487_04605.
- 2-Oxosuccinamate <=> Oxaloacetate. 2-Oxosuccinamate + H2O <=> Oxaloacetate + Ammonia (R00348, EC 3.5.1.3). Catalysed by omega-amidase: DI487_06030.
- Cob(I)alamin <=> Cobamide coenzyme. ATP + Cob(I)alamin <=> Triphosphate + Cobamide coenzyme (R01492, EC 2.5.1.17). Catalysed by cob(I)alamin adenosyltransferase: DI487_11480.
- Deoxycytidine <=> dCMP. dCMP + H2O <=> Deoxycytidine + Orthophosphate (R01664, EC 3.1.3.5). Catalysed by 5'-nucleotidase: DI487_12120; 5'/3'-nucleotidase: DI487_05600.
- Deoxycytidine <=> dCMP. ATP + Deoxycytidine <=> ADP + dCMP (R01666, EC 2.7.1.74). Catalysed by deoxyadenosine/deoxycytidine kinase: DI487_04645.
- Pyridoxal <=> Pyridoxamine. Pyridoxamine + H2O + Oxygen <=> Pyridoxal + Ammonia + Hydrogen peroxide (R01710, EC 1.4.3.5). Catalysed by pyridoxamine 5'-phosphate oxidase: pdxH.
- Pyridoxal <=> Pyridoxine. Pyridoxine + Oxygen <=> Pyridoxal + Hydrogen peroxide (R01711, EC 1.4.3.5). Catalysed by pyridoxamine 5'-phosphate oxidase: pdxH.
- O-Acetyl-L-homoserine <=> L-Homocysteine. O-Acetyl-L-homoserine + Thiosulfate + Thioredoxin + H+ <=> L-Homocysteine + Sulfite + Thioredoxin disulfide + Acetate (R02026). Catalysed by O-acetylhomoserine (thiol)-lyase: DI487_04605.
- Mannitol <=> D-Mannitol 1-phosphate. D-Mannitol 1-phosphate + H2O <=> Mannitol + Orthophosphate (R02167, EC 3.1.3.22). Catalysed by mannitol-1-/sugar-/sorbitol-6-/2-deoxyglucose-6-phosphatase: DI487_11125.
- Arachidonate <=> Phosphatidylcholine. Phosphatidylcholine + H2O <=> 1-Acyl-sn-glycero-3-phosphocholine + Arachidonate (R01317, EC 3.1.1.4). Catalysed by phospholipase A1/A2: DI487_11360.
- Nicotinamide-beta-riboside <=> Nicotinamide. Nicotinamide-beta-riboside + Orthophosphate <=> Nicotinamide + alpha-D-Ribose 1-phosphate (R02294, EC 2.4.2.1). Catalysed by purine-nucleoside phosphorylase: DI487_10905.
- Nicotinamide-beta-riboside <=> Nicotinamide D-ribonucleotide. Nicotinamide D-ribonucleotide + H2O <=> Nicotinamide-beta-riboside + Orthophosphate (R02323, EC 3.1.3.5). Catalysed by 5'-nucleotidase: DI487_12120; 5'/3'-nucleotidase: DI487_05600.
- Nicotinamide D-ribonucleotide <=> NAD+. ATP + Nicotinamide D-ribonucleotide <=> Diphosphate + NAD+ (R00137, EC 2.7.7.18). Catalysed by nicotinate-nucleotide adenylyltransferase: DI487_06410.
- Nicotinamide D-ribonucleotide <=> Nicotinamide. Nicotinamide D-ribonucleotide + Diphosphate <=> Nicotinamide + 5-Phospho-alpha-D-ribose 1-diphosphate (R01271, EC 2.4.2.12). Catalysed by nicotinamide phosphoribosyltransferase: DI487_06415.
- Deoxycytidine <=> Deoxyuridine. Deoxycytidine + H2O <=> Deoxyuridine + Ammonia (R02485, EC 3.5.4.5). Catalysed by cytidine deaminase: DI487_04320.
- Deoxyuridine <=> dUMP. ATP + Deoxyuridine <=> ADP + dUMP (R02099, EC 2.7.1.21). Catalysed by thymidine kinase: DI487_05810.
- Deoxyuridine <=> dUMP. dUMP + H2O <=> Deoxyuridine + Orthophosphate (R02102, EC 3.1.3.5). Catalysed by 5'-nucleotidase: DI487_12120; 5'/3'-nucleotidase: DI487_05600.
- Deoxyuridine <=> Uracil. Deoxyuridine + Orthophosphate <=> Uracil + 2-Deoxy-D-ribose 1-phosphate (R02484, EC 2.4.2.3, 2.4.2.1). Catalysed by uridine phosphorylase: DI487_14650; purine-nucleoside phosphorylase: DI487_10905.
- (R)-S-Lactoylglutathione <=> Methylglyoxal. (R)-S-Lactoylglutathione <=> Glutathione + Methylglyoxal (R02530, EC 4.4.1.5). Catalysed by lactoylglutathione lyase: DI487_02325.
- beta-D-Fructose 6-phosphate <=> alpha-D-Glucose 6-phosphate. alpha-D-Glucose 6-phosphate <=> beta-D-Fructose 6-phosphate (R02740, EC 5.3.1.9). Catalysed by glucose-6-phosphate isomerase: DI487_06290.
- 2-Deoxy-D-ribose 5-phosphate <=> D-Glyceraldehyde 3-phosphate. 2-Deoxy-D-ribose 5-phosphate <=> D-Glyceraldehyde 3-phosphate + Acetaldehyde (R01066, EC 4.1.2.4). Catalysed by deoxyribose-phosphate aldolase: deoC (DI487_09000).
- 3-Oxoacyl-[acyl-carrier protein] <=> (3R)-3-Hydroxyacyl-[acyl-carrier protein]. (3R)-3-Hydroxyacyl-[acyl-carrier protein] + NADP+ <=> 3-Oxoacyl-[acyl-carrier protein] + NADPH + H+ (R02767, EC 1.1.1.100). Catalysed by 3-oxoacyl-[acyl-carrier protein] reductase: fabG.
- (3R)-3-Hydroxyacyl-[acyl-carrier protein] <=> trans-2,3-Dehydroacyl-[acyl-carrier protein]. (3R)-3-Hydroxyacyl-[acyl-carrier protein] <=> trans-2,3-Dehydroacyl-[acyl-carrier protein] + H2O (R10208, EC 4.2.1.59). Catalysed by UDP-3-O-[3-hydroxymyristoyl] N-acetylglucosamine deacetylase / 3-hydroxyacyl-[acyl-carrier-protein] dehydratase: DI487_15100.
- UDP-N-acetylmuramoyl-L-alanine <=> UDP-N-acetylmuramoyl-L-alanyl-D-glutamate. ATP + UDP-N-acetylmuramoyl-L-alanine + D-Glutamate <=> ADP + Orthophosphate + UDP-N-acetylmuramoyl-L-alanyl-D-glutamate (R02783, EC 6.3.2.9). Catalysed by UDP-N-acetylmuramoylalanine--D-glutamate ligase: DI487_09625.
- UDP-N-acetylmuramoyl-L-alanyl-gamma-D-glutamyl-L-lysine <=> UDPMurNAc(oyl-L-Ala-D-gamma-Glu-L-Lys-D-Ala-D-Ala). ATP + UDP-N-acetylmuramoyl-L-alanyl-gamma-D-glutamyl-L-lysine + D-Alanyl-D-alanine <=> ADP + Orthophosphate + UDPMurNAc(oyl-L-Ala-D-gamma-Glu-L-Lys-D-Ala-D-Ala) (R04573, EC 6.3.2.10). Catalysed by Alr-MurF fusion protein: DI487_05815; UDP-N-acetylmuramoyl-tripeptide--D-alanyl-D-alanine ligase: DI487_04340.
- UDPMurNAc(oyl-L-Ala-D-gamma-Glu-L-Lys-D-Ala-D-Ala) <=> MurAc(oyl-L-Ala-D-gamma-Glu-L-Lys-D-Ala-D-Ala)-diphospho-undecaprenol. UDPMurNAc(oyl-L-Ala-D-gamma-Glu-L-Lys-D-Ala-D-Ala) + di-trans,poly-cis-Undecaprenyl phosphate <=> UMP + MurAc(oyl-L-Ala-D-gamma-Glu-L-Lys-D-Ala-D-Ala)-diphospho-undecaprenol (R05629, EC 2.7.8.13). Catalysed by phospho-N-acetylmuramoyl-pentapeptide-transferase: DI487_09620.
- MurAc(oyl-L-Ala-D-gamma-Glu-L-Lys-D-Ala-D-Ala)-diphospho-undecaprenol <=> Undecaprenyl-diphospho-N-acetylmuramoyl-(N-acetylglucosamine)-L-alanyl-gamma-D-glutamyl-L-lysyl-D-alanyl-D-alanine. MurAc(oyl-L-Ala-D-gamma-Glu-L-Lys-D-Ala-D-Ala)-diphospho-undecaprenol + UDP-N-acetyl-alpha-D-glucosamine <=> Undecaprenyl-diphospho-N-acetylmuramoyl-(N-acetylglucosamine)-L-alanyl-gamma-D-glutamyl-L-lysyl-D-alanyl-D-alanine + UDP (R05662, EC 2.4.1.227). Catalysed by UDP-N-acetylglucosamine--N-acetylmuramyl-(pentapeptide) pyrophosphoryl-undecaprenol N-acetylglucosamine transferase: murG.
- XTP <=> Xanthosine 5'-phosphate. XTP + H2O <=> Xanthosine 5'-phosphate + Diphosphate (R02720, EC 3.6.1.66). Catalysed by XTP/dITP diphosphohydrolase: DI487_00985.
- Pantetheine <=> Pantetheine 4'-phosphate. ATP + Pantetheine <=> ADP + Pantetheine 4'-phosphate (R02971, EC 2.7.1.33). Catalysed by type III pantothenate kinase: DI487_05135.
- UDP-N-acetylmuramoyl-L-alanine <=> UDP-N-acetylmuramate. ATP + UDP-N-acetylmuramate + L-Alanine <=> ADP + Orthophosphate + UDP-N-acetylmuramoyl-L-alanine (R03193, EC 6.3.2.8). Catalysed by UDP-N-acetylmuramate--alanine ligase: DI487_09640.
- 3'-AMP <=> Adenosine. 3'-AMP + H2O <=> Adenosine + Orthophosphate (R01562, EC 3.1.3.6). Catalysed by 5'/3'-nucleotidase: DI487_05600.
- 3'-UMP <=> Uridine. 3'-UMP + H2O <=> Uridine + Orthophosphate (R01877, EC 3.1.3.6). Catalysed by 5'/3'-nucleotidase: DI487_05600.
- Carbamate <=> Carbamoyl phosphate. ATP + Carbamate <=> ADP + Carbamoyl phosphate (R01395, EC 6.3.5.5). Catalysed by carbamoyl-phosphate synthase large subunit: DI487_02480; carbamoyl-phosphate synthase small subunit: DI487_03825.
- D-Allose 6-phosphate <=> D-Allulose 6-phosphate (R09030, EC 5.3.1.6). Catalysed by ribose 5-phosphate isomerase B: rpiB.
- L-Selenocysteine <=> L-Alanine + Hydrogen selenide. L-Selenocysteine + Reduced acceptor <=> Hydrogen selenide + L-Alanine + Acceptor (R03599, EC 4.4.1.16). Catalysed by cysteine desulfurase / selenocysteine lyase: DI487_06680.
- Linoleate <=> Phosphatidylcholine. Phosphatidylcholine + H2O <=> 1-Acyl-sn-glycero-3-phosphocholine + Linoleate (R07064, EC 3.1.1.4). Catalysed by phospholipase A1/A2: DI487_11360.
- Glutaminyl-tRNA <=> L-Glutamine. ATP + L-Glutamine + tRNA(Gln) <=> AMP + Diphosphate + Glutaminyl-tRNA (R03652, EC 6.1.1.18). Catalysed by glutaminyl-tRNA synthetase: DI487_07040.
- Phylloquinone <=> Phylloquinol. Phylloquinone + NADH + H+ <=> Phylloquinol + NAD+ (R03816, EC 1.6.5.2). Catalysed by NAD(P)H dehydrogenase (quinone): DI487_14690; NAD(P)H dehydrogenase (quinone): DI487_00815, DI487_12920.
- 3'-CMP <=> Cytidine. 3'-CMP + H2O <=> Cytidine + Orthophosphate (R02370, EC 3.1.3.6). Catalysed by 5'/3'-nucleotidase: DI487_05600.
- L-Selenocystathionine <=> Selenohomocysteine. L-Selenocystathionine + H2O <=> Selenohomocysteine + Ammonia + Pyruvate (R04941, EC 4.4.1.13). Catalysed by cysteine-S-conjugate beta-lyase: DI487_06380.
- Selenohomocysteine <=> L-Selenomethionine. Selenohomocysteine + 5-Methyltetrahydropteroyltri-L-glutamate <=> L-Selenomethionine + Tetrahydropteroyltri-L-glutamate (R09365, EC 2.1.1.13). Catalysed by 5-methyltetrahydrofolate--homocysteine methyltransferase: DI487_04580, DI487_04585.
- L-Selenomethionine <=> Methaneselenol. L-Selenomethionine + H2O <=> Methaneselenol + Ammonia + 2-Oxobutanoate (R04770, EC 4.4.1.11). Catalysed by methionine-gamma-lyase: DI487_00595.
- L-Selenomethionine <=> Selenomethionyl-tRNA(Met). ATP + L-Selenomethionine + tRNA(Met) <=> AMP + Diphosphate + Selenomethionyl-tRNA(Met) (R04773, EC 6.1.1.10). Catalysed by methionyl-tRNA synthetase: DI487_07755.
- Guanosine 3'-phosphate <=> Guanosine. Guanosine 3'-phosphate + H2O <=> Guanosine + Orthophosphate (R02148, EC 3.1.3.6). Catalysed by 5'/3'-nucleotidase: DI487_05600.
- trans-3-Chloroallyl aldehyde <=> trans-3-Chloro-2-propene-1-ol. trans-3-Chloro-2-propene-1-ol + NAD+ <=> trans-3-Chloroallyl aldehyde + NADH + H+ (R05233, EC 1.1.1.1). Catalysed by alcohol dehydrogenase, propanol-preferring: DI487_15690.
- cis-3-Chloroallyl aldehyde <=> cis-3-Chloro-2-propene-1-ol. cis-3-Chloro-2-propene-1-ol + NAD+ <=> cis-3-Chloroallyl aldehyde + NADH + H+ (R05234, EC 1.1.1.1). Catalysed by alcohol dehydrogenase, propanol-preferring: DI487_15690.
- L-Allothreonine <=> Glycine. L-Allothreonine <=> Glycine + Acetaldehyde (R06171, EC 4.1.2.48). Catalysed by threonine aldolase: DI487_14275.
- 1-(1-Alkenyl)-sn-glycero-3-phosphoethanolamine <=> O-1-Alk-1-enyl-2-acyl-sn-glycero-3-phosphoethanolamine. O-1-Alk-1-enyl-2-acyl-sn-glycero-3-phosphoethanolamine + H2O <=> 1-(1-Alkenyl)-sn-glycero-3-phosphoethanolamine + Carboxylate (R07379, EC 3.1.1.4). Catalysed by phospholipase A1/A2: DI487_11360.
- 2-Fluorobenzoate <=> 2-Fluorocyclohexadiene-cis,cis-1,2-diol-1-carboxylate. 2-Fluorobenzoate + NADH + H+ + Oxygen <=> 2-Fluorocyclohexadiene-cis,cis-1,2-diol-1-carboxylate + NAD+ (R08100, EC 1.14.12.10). Catalysed by benzoate/toluate 1,2-dioxygenase subunit alpha: DI487_06990; benzoate/toluate 1,2-dioxygenase subunit beta: benB.
- 3-Fluorobenzoate <=> 5-Fluorocyclohexadiene-cis,cis-1,2-diol-1-carboxylate. 3-Fluorobenzoate + NADH + H+ + Oxygen <=> 5-Fluorocyclohexadiene-cis,cis-1,2-diol-1-carboxylate + NAD+ (R08109, EC 1.14.12.10). Catalysed by benzoate/toluate 1,2-dioxygenase subunit alpha: DI487_06990; benzoate/toluate 1,2-dioxygenase subunit beta: benB.
- 5-Fluorocyclohexadiene-cis,cis-1,2-diol-1-carboxylate <=> 4-Fluorocatechol. 5-Fluorocyclohexadiene-cis,cis-1,2-diol-1-carboxylate + NAD+ <=> 4-Fluorocatechol + NADH + CO2 + H+ (R08112, EC 1.3.1.25). Catalysed by dihydroxycyclohexadiene carboxylate dehydrogenase: DI487_06970.
- 4-Fluorocatechol <=> 3-Fluoro-cis,cis-muconate. 4-Fluorocatechol + Oxygen <=> 3-Fluoro-cis,cis-muconate (R08115, EC 1.13.11.1). Catalysed by catechol 1,2-dioxygenase: DI487_06995.
- 3-Fluoro-cis,cis-muconate <=> 4-Fluoromuconolactone (R08116, EC 5.5.1.1). Catalysed by muconate cycloisomerase: DI487_06955.
- 4-Fluorobenzoate <=> 4-Fluorocyclohexadiene-cis,cis-1,2-diol-1-carboxylate. 4-Fluorobenzoate + NADH + H+ + Oxygen <=> 4-Fluorocyclohexadiene-cis,cis-1,2-diol-1-carboxylate + NAD+ (R08110, EC 1.14.12.10). Catalysed by benzoate/toluate 1,2-dioxygenase subunit alpha: DI487_06990; benzoate/toluate 1,2-dioxygenase subunit beta: benB.
- 4-Fluorocyclohexadiene-cis,cis-1,2-diol-1-carboxylate <=> 4-Fluorocatechol. 4-Fluorocyclohexadiene-cis,cis-1,2-diol-1-carboxylate + NAD+ <=> 4-Fluorocatechol + NADH + CO2 + H+ (R08113, EC 1.3.1.25). Catalysed by dihydroxycyclohexadiene carboxylate dehydrogenase: DI487_06970.
- Linamarin <=> Acetone cyanohydrin. Linamarin + H2O <=> Acetone cyanohydrin + beta-D-Glucose (R10040, EC 3.2.1.21). Catalysed by beta-glucosidase: DI487_12285, DI487_13620.
- (S)-2-Aminobutanoate <=> 2-Oxobutanoate. (S)-2-Aminobutanoate + 2-Oxoglutarate <=> 2-Oxobutanoate + L-Glutamate (R10991, EC 2.6.1.42). Catalysed by branched-chain amino acid aminotransferase: DI487_00315, DI487_02680, DI487_10565.
- H. pylori KDO2-lipid IVA <=> Stearoyl-KDO2-lipid IVA. Octadecanoyl-[acyl-carrier protein] + H. pylori KDO2-lipid IVA <=> Stearoyl-KDO2-lipid IVA + Acyl-carrier protein (R12193, EC 2.3.1.-). Catalysed by Kdo2-lipid IVA lauroyltransferase/acyltransferase: DI487_00925.
- Daidzin <=> Daidzein. Daidzin + H2O <=> Daidzein + beta-D-Glucose (R13051, EC 3.2.1.21). Catalysed by beta-glucosidase: DI487_12285, DI487_13620.
- Acyl-[acyl-carrier protein] + Malonyl-[acyl-carrier protein] <=> 3-Oxoacyl-[acyl-carrier protein] + CO2 + Acyl-carrier protein (R02768, EC 2.3.1.179). Catalysed by 3-oxoacyl-[acyl-carrier-protein] synthase II: fabF.

Other genes on the map:
- atpB (DI487_07795): F-type H+-transporting ATPase subunit a [K02108]
- DI487_07820: F0F1 ATP synthase subunit alpha [K02111; EC 7.1.2.2, 7.2.2.1]
- atpH (DI487_07810): F-type H+-transporting ATPase subunit delta [K02113]
- atpG (DI487_07825): F-type H+-transporting ATPase subunit gamma [K02115]
- DI487_08920: cytochrome c oxidase subunit I [K02274; EC 7.1.1.9]
- DI487_08915: cytochrome C oxidase subunit II [K02275; EC 7.1.1.9]
- DI487_09015: cytochrome oxidase subunit III [K02276; EC 7.1.1.9]
- DI487_09020: cytochrome oxidase subunit III [K02276; EC 7.1.1.9]
- DI487_09025: cytochrome C oxidase subunit IV [K02277; EC 7.1.1.9]
- DI487_09610: penicillin-binding protein [K03587; EC 3.4.16.4]
- DI487_04745: monofunctional biosynthetic peptidoglycan transglycosylase [K03814; EC 2.4.99.28]
- DI487_01460: FAD-dependent oxidoreductase [K03885; EC 1.6.5.9]
- DI487_01955: FAD-dependent oxidoreductase [K03885; EC 1.6.5.9]
- pbpC (DI487_05005): penicillin-binding protein 1C [K05367; EC 2.4.99.28]
- DI487_00855: quinol oxidase [K05908; EC 1.8.5.2]
- DI487_13925: cytochrome C oxidase Cbb3 [K15862; EC 7.1.1.9]

Modules complete in this genome:
- Serine biosynthesis, glycerate-3P => serine (M00020)
- Tryptophan biosynthesis, chorismate => tryptophan (M00023)
- C10-C20 isoprenoid biosynthesis, bacteria (M00364)
- Methionine degradation (M00035)
- Adenine ribonucleotide biosynthesis, IMP => ADP,ATP (M00049)
- Guanine ribonucleotide biosynthesis, IMP => GDP,GTP (M00050)
- Pyrimidine ribonucleotide biosynthesis, UMP => UDP/UTP,CDP/CTP (M00052)
- Cytochrome c oxidase, cbb3-type (M00156)
- beta-Oxidation, acyl-CoA synthesis (M00086)
- CMP-KDO biosynthesis, ribulose-5P => CMP-KDO (M00063)
- Histidine degradation, histidine => N-formiminoglutamate => glutamate (M00045)
- Citrate cycle, first carbon oxidation, oxaloacetate => 2-oxoglutarate (M00010)
- Citrate cycle, second carbon oxidation, 2-oxoglutarate => oxaloacetate (M00011)
- Glyoxylate cycle (M00012)
- Glycolysis, core module involving three-carbon compounds (M00002)
- Gluconeogenesis, oxaloacetate => fructose-6P (M00003)
- PRPP biosynthesis, ribose-5P => PRPP (M00005)
- Pentose phosphate pathway, non-oxidative phase, fructose-6P => ribose-5P (M00007)
- Threonine biosynthesis, aspartate => homoserine => threonine (M00018)
- Coenzyme A biosynthesis, pantothenate => CoA (M00120)
- Lycopene biosynthesis, geranylgeranyl-PP => lycopene (M00097)
- Cytochrome c oxidase, prokaryotes (M00155)
- Benzoate degradation, benzoate => catechol / methylbenzoate => methylcatechol (M00551)
- Catechol ortho-cleavage, catechol => 3-oxoadipate (M00568)
- Galacturonate degradation, bacteria, galacturonate => pyruvate + glyceraldehyde-3P (M00631)
- Fatty acid biosynthesis, elongation (M00083)
- CAM (Crassulacean acid metabolism), dark (M00168)
- Phosphatidylethanolamine (PE) biosynthesis, PA => PS => PE (M00093)
- dTDP-L-Rha biosynthesis, Glc-1P => dTDP-L-Rha (M00793)
- Lipoic acid biosynthesis, plants and bacteria, octanoyl-ACP => dihydrolipoyl-E2/H (M00881)
- Proline metabolism (M00972)
- GDP-L-Fuc biosynthesis, GDP-Man => GDP-L-Fuc (M01016)
- UDP-GalNAcA biosynthesis, UDP-GlcNAc => UDP-GalNAcA (M01036)
